Fatty acid synthesis in Escherichia coli KTE198
Subsystem of AGORA2 Escherichia coli KTE198, a genome-scale metabolic model of Escherichia coli KTE198, version 2.01. It holds 133 reactions and 13 genes.

reaction | equation | compartment | EC | gene rule | PMID
10-methyl-trans-undec-2-enoyl-ACPNAD+ oxidoreductase (A-specific) | 10-methyl-trans-undec-2-enoyl-ACP + H+ + NADH => 10-methyl-undecanoyl-ACP + NAD+ | cytosol | 1.3.1.9 | A157_RS04255 | -
10-methyl-undecanoyl-ACPmalonyl-[acyl-carrier-protein] C-acyltransferase (decarboxylating) | 10-methyl-undecanoyl-ACP + H+ + Malonyl-[acyl-carrier protein] => 12-methyl-3-oxo-tridecanoyl-ACP + acyl carrier protein + CO2 | cytosol | 2.3.1.41 | A157_RS05685 and A157_RS05665 | -
12-methyl-3-oxo-tridecanoyl-ACPNADP+ oxidoreductase | 12-methyl-3-oxo-tridecanoyl-ACP + H+ + NADPH <=> 12-methyl-3-hydroxy-tridecanoyl-ACP + NADP+ | cytosol | 1.1.1.100 | A157_RS12140 or A157_RS05675 | -
Fatty-acyl-ACP synthase (n-C14:0ACP), reversed | acyl carrier protein + CO2 + H2O + Myristoyl-ACP (n-C14:0ACP) + 2 NADP+ => Dodecanoyl-ACP (n-C12:0ACP) + 3 H+ + Malonyl-[acyl-carrier protein] + 2 NADPH | cytosol | - | - | -
3-oxoacyl-[acyl-carrier-protein] synthase (n-C14:0) | Dodecanoyl-ACP (n-C12:0ACP) + H+ + Malonyl-[acyl-carrier protein] => 3-Oxotetradecanoyl-[acyl-carrier protein] + acyl carrier protein + CO2 | cytosol | 2.3.1.41 | (A157_RS05685 and A157_RS05665) or A157_RS22450 | -
3-oxoacyl-[acyl-carrier-protein] reductase (n-C14:0) | 3-Oxotetradecanoyl-[acyl-carrier protein] + H+ + NADPH <=> (R)-3-Hydroxytetradecanoyl-[acyl-carrier protein] + NADP+ | cytosol | 1.1.1.100 | A157_RS12140 or A157_RS05675 | -
3-hydroxyacyl-[acyl-carrier-protein] dehydratase (n-C14:0) | (R)-3-Hydroxytetradecanoyl-[acyl-carrier protein] => H2O + trans-Tetradec-2-enoyl-[acyl-carrier protein] | cytosol | 4.2.1.59 | - | -
enoyl-[acyl-carrier-protein] reductase (NADH) (n-C14:0) | H+ + NADH + trans-Tetradec-2-enoyl-[acyl-carrier protein] => Myristoyl-ACP (n-C14:0ACP) + NAD+ | cytosol | 1.3.1.9 | A157_RS04255 | -
3-oxoacyl-[acyl-carrier-protein] synthase (n-C16:0) | H+ + Malonyl-[acyl-carrier protein] + Myristoyl-ACP (n-C14:0ACP) => 3-Oxohexadecanoyl-[acyl-carrier protein] + acyl carrier protein + CO2 | cytosol | 2.3.1.41 | (A157_RS05665 and A157_RS05685) or A157_RS22450 | -
3-oxoacyl-[acyl-carrier-protein] reductase (n-C16:0) | 3-Oxohexadecanoyl-[acyl-carrier protein] + H+ + NADPH <=> R-3-hydroxypalmitoyl-[acyl-carrier protein] + NADP+ | cytosol | 1.1.1.100 | A157_RS05675 or A157_RS12140 | -
3-hydroxyacyl-[acyl-carrier-protein] dehydratase (n-C16:0) | R-3-hydroxypalmitoyl-[acyl-carrier protein] => H2O + trans-Hexadec-2-enoyl-[acyl-carrier protein] | cytosol | 4.2.1.59 | - | -
enoyl-[acyl-carrier-protein] reductase (NADH) (n-C16:0) | H+ + NADH + trans-Hexadec-2-enoyl-[acyl-carrier protein] => NAD+ + Palmitoyl-ACP (n-C16:0ACP) | cytosol | 1.3.1.9 | A157_RS04255 | -
3-oxoacyl-[acyl-carrier-protein] synthase (n-C18:0) | H+ + Malonyl-[acyl-carrier protein] + Palmitoyl-ACP (n-C16:0ACP) => 3-Oxooctadecanoyl-[acyl-carrier protein] + acyl carrier protein + CO2 | cytosol | 2.3.1.41 | A157_RS05665 and A157_RS05685 | -
3-oxoacyl-[acyl-carrier-protein] reductase (n-C18:0) | 3-Oxooctadecanoyl-[acyl-carrier protein] + H+ + NADPH <=> (R)-3-Hydroxyoctadecanoyl-[acyl-carrier protein] + NADP+ | cytosol | 1.1.1.100 | A157_RS05675 or A157_RS12140 | -
3-hydroxyacyl-[acyl-carrier-protein] dehydratase (n-C18:0) | (R)-3-Hydroxyoctadecanoyl-[acyl-carrier protein] => H2O + trans-octadec-2-enoyl-[acyl-carrier protein] | cytosol | 4.2.1.59 | - | -
enoyl-[acyl-carrier-protein] reductase (NADH) (n-C18:0) | H+ + NADH + trans-octadec-2-enoyl-[acyl-carrier protein] => NAD+ + Octadecanoyl-ACP (n-C18:0ACP) | cytosol | 1.3.1.9 | A157_RS04255 | -
3-oxoacyl-[acyl-carrier-protein] synthase (n-C10:0) | H+ + Malonyl-[acyl-carrier protein] + Octanoyl-ACP (n-C8:0ACP) => 3-Oxodecanoyl-[acyl-carrier protein] + acyl carrier protein + CO2 | cytosol | 2.3.1.41 | (A157_RS05685 and A157_RS05665) or A157_RS22450 | -
3-oxoacyl-[acyl-carrier-protein] reductase (n-C10:0) | 3-Oxodecanoyl-[acyl-carrier protein] + H+ + NADPH <=> (R)-3-Hydroxydecanoyl-[acyl-carrier protein] + NADP+ | cytosol | 1.1.1.100 | A157_RS12140 or A157_RS05675 | -
3-hydroxyacyl-[acyl-carrier-protein] dehydratase (n-C10:0) | (R)-3-Hydroxydecanoyl-[acyl-carrier protein] => H2O + trans-Dec-2-enoyl-[acyl-carrier protein] | cytosol | 4.2.1.59 | - | -
enoyl-[acyl-carrier-protein] reductase (NADH) (n-C10:0) | H+ + NADH + trans-Dec-2-enoyl-[acyl-carrier protein] => Decanoyl-ACP (n-C10:0ACP) + NAD+ | cytosol | 1.3.1.9 | A157_RS04255 | -
3-oxoacyl-[acyl-carrier-protein] synthase (n-C12:0) | Decanoyl-ACP (n-C10:0ACP) + H+ + Malonyl-[acyl-carrier protein] => 3-Oxododecanoyl-[acyl-carrier protein] + acyl carrier protein + CO2 | cytosol | 2.3.1.41 | (A157_RS05665 and A157_RS05685) or A157_RS22450 | -
3-oxoacyl-[acyl-carrier-protein] reductase (n-C12:0) | 3-Oxododecanoyl-[acyl-carrier protein] + H+ + NADPH <=> (R)-3-Hydroxydodecanoyl-[acyl-carrier protein] + NADP+ | cytosol | 1.1.1.100 | A157_RS05675 or A157_RS12140 | -
3-hydroxyacyl-[acyl-carrier-protein] dehydratase (n-C12:0) | (R)-3-Hydroxydodecanoyl-[acyl-carrier protein] => H2O + trans-Dodec-2-enoyl-[acyl-carrier protein] | cytosol | 4.2.1.59 | - | -
enoyl-[acyl-carrier-protein] reductase (NADH) (n-C12:0) | H+ + NADH + trans-Dodec-2-enoyl-[acyl-carrier protein] => Dodecanoyl-ACP (n-C12:0ACP) + NAD+ | cytosol | 1.3.1.9 | A157_RS04255 | -
10-methyl-dodecanoyl-ACPmalonyl-[acyl-carrier-protein] C-acyltransferase (decarboxylating) | 10-methyl-dodecanoyl-ACP + H+ + Malonyl-[acyl-carrier protein] => 12-methyl-3-oxo-tetra-decanoyl-ACP + acyl carrier protein + CO2 | cytosol | 2.3.1.41 | A157_RS05665 and A157_RS05685 | -
12-methyl-3-oxo-tetra-decanoyl-ACPNADP+ oxidoreductase | 12-methyl-3-oxo-tetra-decanoyl-ACP + H+ + NADPH <=> 12-methyl-3-hydroxy-tetra-decanoyl-ACP + NADP+ | cytosol | 1.1.1.100 | A157_RS05675 or A157_RS12140 | -
12-methyl-3-hydroxy-tetra-decanoyl-ACP hydro-lyase | 12-methyl-3-hydroxy-tetra-decanoyl-ACP => 12-methyl-trans-tetra-dec-2-enoyl-ACP + H2O | cytosol | 4.2.1.59 | - | -
12-methyl-trans-tetra-dec-2-enoyl-ACPNAD+ oxidoreductase (A-specific) | 12-methyl-trans-tetra-dec-2-enoyl-ACP + H+ + NADH => 12-methyl-tetra-decanoyl-ACP + NAD+ | cytosol | 1.3.1.9 | A157_RS04255 | -
12-methyl-tetra-decanoyl-ACPmalonyl-[acyl-carrier-protein] C-acyltransferase (decarboxylating) | 12-methyl-tetra-decanoyl-ACP + H+ + Malonyl-[acyl-carrier protein] => 14-methyl-3-oxo-hexa-decanoyl-ACP + acyl carrier protein + CO2 | cytosol | 2.3.1.41 | A157_RS05685 and A157_RS05665 | -
14-methyl-3-oxo-hexa-decanoyl-ACPNADP+ oxidoreductase | 14-methyl-3-oxo-hexa-decanoyl-ACP + H+ + NADPH <=> 14-methyl-3-hydroxy-hexa-decanoyl-ACP + NADP+ | cytosol | 1.1.1.100 | A157_RS12140 or A157_RS05675 | -
14-methyl-3-hydroxy-hexa-decanoyl-ACP hydro-lyase | 14-methyl-3-hydroxy-hexa-decanoyl-ACP => 14-methyl-trans-hexa-dec-2-enoyl-ACP + H2O | cytosol | 4.2.1.59 | - | -
14-methyl-trans-hexa-dec-2-enoyl-ACPNAD+ oxidoreductase (A-specific) | 14-methyl-trans-hexa-dec-2-enoyl-ACP + H+ + NADH => 14-methyl-hexa-decanoyl-ACP + NAD+ | cytosol | 1.3.1.9 | A157_RS04255 | -
11-methyl-dodecanoyl-ACPmalonyl-[acyl-carrier-protein] C-acyltransferase (decarboxylating) | 11-methyl-dodecanoyl-ACP + H+ + Malonyl-[acyl-carrier protein] => 13-methyl-3-oxo-tetra-decanoyl-ACP + acyl carrier protein + CO2 | cytosol | 2.3.1.41 | A157_RS05685 and A157_RS05665 | -
13-methyl-3-oxo-tetra-decanoyl-ACPNADP+ oxidoreductase | 13-methyl-3-oxo-tetra-decanoyl-ACP + H+ + NADPH <=> 13-methyl-3-hydroxy-tetra-decanoyl-ACP + NADP+ | cytosol | 1.1.1.100 | A157_RS12140 or A157_RS05675 | -
13-methyl-3-hydroxy-tetra-decanoyl-ACP hydro-lyase | 13-methyl-3-hydroxy-tetra-decanoyl-ACP => 13-methyl-trans-tetra-dec-2-enoyl-ACP + H2O | cytosol | 4.2.1.59 | - | -
13-methyl-trans-tetra-dec-2-enoyl-ACPNAD+ oxidoreductase (A-specific) | 13-methyl-trans-tetra-dec-2-enoyl-ACP + H+ + NADH => 13-methyl-tetra-decanoyl-ACP + NAD+ | cytosol | 1.3.1.9 | A157_RS04255 | -
13-methyl-tetra-decanoyl-ACPmalonyl-[acyl-carrier-protein] C-acyltransferase (decarboxylating) | 13-methyl-tetra-decanoyl-ACP + H+ + Malonyl-[acyl-carrier protein] => 15-methyl-3-oxo-hexa-decanoyl-ACP + acyl carrier protein + CO2 | cytosol | 2.3.1.41 | A157_RS05665 and A157_RS05685 | -
15-methyl-3-oxo-hexa-decanoyl-ACPNADP+ oxidoreductase | 15-methyl-3-oxo-hexa-decanoyl-ACP + H+ + NADPH <=> 15-methyl-3-hydroxy-hexa-decanoyl-ACP + NADP+ | cytosol | 1.1.1.100 | A157_RS05675 or A157_RS12140 | -
15-methyl-3-hydroxy-hexa-decanoyl-ACP hydro-lyase | 15-methyl-3-hydroxy-hexa-decanoyl-ACP => 15-methyl-trans-hexa-dec-2-enoyl-ACP + H2O | cytosol | 4.2.1.59 | - | -
15-methyl-trans-hexa-dec-2-enoyl-ACPNAD+ oxidoreductase (A-specific) | 15-methyl-trans-hexa-dec-2-enoyl-ACP + H+ + NADH => 15-methyl-hexa-decanoyl-ACP + NAD+ | cytosol | 1.3.1.9 | A157_RS04255 | -
12-methyl-tridecanoyl-ACPmalonyl-[acyl-carrier-protein] C-acyltransferase (decarboxylating) | 12-methyl-tridecanoyl-ACP + H+ + Malonyl-[acyl-carrier protein] => 14-methyl-3-oxo-pentadecanoyl-ACP + acyl carrier protein + CO2 | cytosol | 2.3.1.41 | A157_RS05685 and A157_RS05665 | -
14-methyl-3-oxo-pentadecanoyl-ACPNADP+ oxidoreductase | 14-methyl-3-oxo-pentadecanoyl-ACP + H+ + NADPH <=> 14-methyl-3-hydroxy-pentadecanoyl-ACP + NADP+ | cytosol | 1.1.1.100 | A157_RS12140 or A157_RS05675 | -
2-methylpropionyl-ACPmalonyl-[acyl-carrier-protein] C-acyltransferase (decarboxylating) | 2-methylpropionyl-ACP,isobutyryl-ACP + H+ + Malonyl-[acyl-carrier protein] => 4-methyl-3-oxo-pentanoyl-ACP + acyl carrier protein + CO2 | cytosol | 2.3.1.41 | A157_RS05685 and A157_RS05665 | -
4-methyl-3-oxo-pentanoyl-ACPNADP+ oxidoreductase | 4-methyl-3-oxo-pentanoyl-ACP + H+ + NADPH <=> 4-methyl-3-hydroxy-pentanoyl-ACP + NADP+ | cytosol | 1.1.1.100 | A157_RS12140 or A157_RS05675 | -
3-methylbutanoyl-ACPmalonyl-[acyl-carrier-protein] C-acyltransferase (decarboxylating) | 3-methylbutanoyl-ACP,isovaleryl-ACP + H+ + Malonyl-[acyl-carrier protein] => 5-methyl-3-oxo-hexanoyl-ACP + acyl carrier protein + CO2 | cytosol | 2.3.1.41 | A157_RS05665 and A157_RS05685 | -
5-methyl-3-oxo-hexanoyl-ACPNADP+ oxidoreductase | 5-methyl-3-oxo-hexanoyl-ACP + H+ + NADPH <=> 5-methyl-3-hydroxy-hexanoyl-ACP + NADP+ | cytosol | 1.1.1.100 | A157_RS12140 or A157_RS05675 | -
5-methyl-3-hydroxy-hexanoyl-ACP hydro-lyase | 5-methyl-3-hydroxy-hexanoyl-ACP => 5-methyl-trans-hex-2-enoyl-ACP + H2O | cytosol | 4.2.1.59 | - | -
5-methyl-trans-hex-2-enoyl-ACPNAD+ oxidoreductase (A-specific) | 5-methyl-trans-hex-2-enoyl-ACP + H+ + NADH => 5-methyl-hexanoyl-ACP + NAD+ | cytosol | 1.3.1.9 | A157_RS04255 | -
5-methyl-hexanoyl-ACPmalonyl-[acyl-carrier-protein] C-acyltransferase (decarboxylating) | 5-methyl-hexanoyl-ACP + H+ + Malonyl-[acyl-carrier protein] => 7-methyl-3-oxo-octanoyl-ACP + acyl carrier protein + CO2 | cytosol | 2.3.1.41 | A157_RS05665 and A157_RS05685 | -
7-methyl-3-oxo-octanoyl-ACPNADP+ oxidoreductase | 7-methyl-3-oxo-octanoyl-ACP + H+ + NADPH <=> 7-methyl-3-hydroxy-octanoyl-ACP + NADP+ | cytosol | 1.1.1.100 | A157_RS12140 or A157_RS05675 | -
7-methyl-3-hydroxy-octanoyl-ACP hydro-lyase | 7-methyl-3-hydroxy-octanoyl-ACP => 7-methyl-trans-oct-2-enoyl-ACP + H2O | cytosol | 4.2.1.59 | - | -
7-methyl-trans-oct-2-enoyl-ACPNAD+ oxidoreductase (A-specific) | 7-methyl-trans-oct-2-enoyl-ACP + H+ + NADH => 7-methyl-octanoyl-ACP + NAD+ | cytosol | 1.3.1.9 | A157_RS04255 | -
7-methyl-octanoyl-ACPmalonyl-[acyl-carrier-protein] C-acyltransferase (decarboxylating) | 7-methyl-octanoyl-ACP + H+ + Malonyl-[acyl-carrier protein] => 9-methyl-3-oxo-decanoyl-ACP + acyl carrier protein + CO2 | cytosol | 2.3.1.41 | A157_RS05665 and A157_RS05685 | -
9-methyl-3-oxo-decanoyl-ACPNADP+ oxidoreductase | 9-methyl-3-oxo-decanoyl-ACP + H+ + NADPH <=> 9-methyl-3-hydroxy-decanoyl-ACP + NADP+ | cytosol | 1.1.1.100 | A157_RS05675 or A157_RS12140 | -
9-methyl-3-hydroxy-decanoyl-ACP hydro-lyase | 9-methyl-3-hydroxy-decanoyl-ACP => 9-methyl-trans-dec-2-enoyl-ACP + H2O | cytosol | 4.2.1.59 | - | -
9-methyl-trans-dec-2-enoyl-ACPNAD+ oxidoreductase (A-specific) | 9-methyl-trans-dec-2-enoyl-ACP + H+ + NADH => 9-methyl-decanoyl-ACP + NAD+ | cytosol | 1.3.1.9 | A157_RS04255 | -
9-methyl-decanoyl-ACPmalonyl-[acyl-carrier-protein] C-acyltransferase (decarboxylating) | 9-methyl-decanoyl-ACP + H+ + Malonyl-[acyl-carrier protein] => 11-methyl-3-oxo-dodecanoyl-ACP + acyl carrier protein + CO2 | cytosol | 2.3.1.41 | A157_RS05665 and A157_RS05685 | -
11-methyl-3-oxo-dodecanoyl-ACPNADP+ oxidoreductase | 11-methyl-3-oxo-dodecanoyl-ACP + H+ + NADPH <=> 11-methyl-3-hydroxy-dodecanoyl-ACP + NADP+ | cytosol | 1.1.1.100 | A157_RS05675 or A157_RS12140 | -
11-methyl-3-hydroxy-dodecanoyl-ACP hydro-lyase | 11-methyl-3-hydroxy-dodecanoyl-ACP => 11-methyl-trans-dodec-2-enoyl-ACP + H2O | cytosol | 4.2.1.59 | - | -
11-methyl-trans-dodec-2-enoyl-ACPNAD+ oxidoreductase (A-specific) | 11-methyl-trans-dodec-2-enoyl-ACP + H+ + NADH => 11-methyl-dodecanoyl-ACP + NAD+ | cytosol | 1.3.1.9 | A157_RS04255 | -
4-methyl-3-oxo-hexanoyl-ACPmalonyl-[acyl-carrier-protein] C-acyltransferase (decarboxylating) | 2-methylbutanoyl-ACP,2-methylbutyryl-ACP + H+ + Malonyl-[acyl-carrier protein] => 4-methyl-3-oxo-hexanoyl-ACP + acyl carrier protein + CO2 | cytosol | 2.3.1.41 | A157_RS05665 and A157_RS05685 | -
4-methyl-3-oxo-hexanoyl-ACPNADP+ oxidoreductase | 4-methyl-3-oxo-hexanoyl-ACP + H+ + NADPH <=> 4-methyl-3-hydroxy-hexanoyl-ACP + NADP+ | cytosol | 1.1.1.100 | A157_RS05675 or A157_RS12140 | -
4-methyl-3-hydroxy-hexanoyl-ACP hydro-lyase | 4-methyl-3-hydroxy-hexanoyl-ACP => 4-methyl-trans-hex-2-enoyl-ACP + H2O | cytosol | 4.2.1.59 | - | -
4-methyl-trans-hex-2-enoyl-ACPNAD+ oxidoreductase (A-specific) | 4-methyl-trans-hex-2-enoyl-ACP + H+ + NADH => 4-methyl-hexanoyl-ACP + NAD+ | cytosol | 1.3.1.9 | A157_RS04255 | -
4-methyl-hexanoyl-ACPmalonyl-[acyl-carrier-protein] C-acyltransferase (decarboxylating) | 4-methyl-hexanoyl-ACP + H+ + Malonyl-[acyl-carrier protein] => 6-methyl-3-oxo-octanoyl-ACP + acyl carrier protein + CO2 | cytosol | 2.3.1.41 | A157_RS05685 and A157_RS05665 | -
6-methyl-3-oxo-octanoyl-ACPNADP+ oxidoreductase | 6-methyl-3-oxo-octanoyl-ACP + H+ + NADPH <=> 6-methyl-3-hydroxy-octanoyl-ACP + NADP+ | cytosol | 1.1.1.100 | A157_RS05675 or A157_RS12140 | -
6-methyl-3-hydroxy-octanoyl-ACP hydro-lyase | 6-methyl-3-hydroxy-octanoyl-ACP => 6-methyl-trans-oct-2-enoyl-ACP + H2O | cytosol | 4.2.1.59 | - | -
6-methyl-trans-oct-2-enoyl-ACPNAD+ oxidoreductase (A-specific) | 6-methyl-trans-oct-2-enoyl-ACP + H+ + NADH => 6-methyl-octanoyl-ACP + NAD+ | cytosol | 1.3.1.9 | A157_RS04255 | -
6-methyl-octanoyl-ACPmalonyl-[acyl-carrier-protein] C-acyltransferase (decarboxylating) | 6-methyl-octanoyl-ACP + H+ + Malonyl-[acyl-carrier protein] => 8-methyl-3-oxo-decanoyl-ACP + acyl carrier protein + CO2 | cytosol | 2.3.1.41 | A157_RS05665 and A157_RS05685 | -
8-methyl-3-oxo-decanoyl-ACPNADP+ oxidoreductase | 8-methyl-3-oxo-decanoyl-ACP + H+ + NADPH <=> 8-methyl-3-hydroxy-decanoyl-ACP + NADP+ | cytosol | 1.1.1.100 | A157_RS05675 or A157_RS12140 | -
8-methyl-3-hydroxy-decanoyl-ACP hydro-lyase | 8-methyl-3-hydroxy-decanoyl-ACP => 8-methyl-trans-dec-2-enoyl-ACP + H2O | cytosol | 4.2.1.59 | - | -
8-methyl-trans-dec-2-enoyl-ACPNAD+ oxidoreductase (A-specific) | 8-methyl-trans-dec-2-enoyl-ACP + H+ + NADH => 8-methyl-decanoyl-ACP + NAD+ | cytosol | 1.3.1.9 | A157_RS04255 | -
8-methyl-decanoyl-ACPmalonyl-[acyl-carrier-protein] C-acyltransferase (decarboxylating) | 8-methyl-decanoyl-ACP + H+ + Malonyl-[acyl-carrier protein] => 10-methyl-3-oxo-dodecanoyl-ACP + acyl carrier protein + CO2 | cytosol | 2.3.1.41 | A157_RS05665 and A157_RS05685 | -
10-methyl-3-oxo-dodecanoyl-ACPNADP+ oxidoreductase | 10-methyl-3-oxo-dodecanoyl-ACP + H+ + NADPH <=> 10-methyl-3-hydroxy-dodecanoyl-ACP + NADP+ | cytosol | 1.1.1.100 | A157_RS12140 or A157_RS05675 | -
10-methyl-3-hydroxy-dodecanoyl-ACP hydro-lyase | 10-methyl-3-hydroxy-dodecanoyl-ACP => 10-methyl-trans-dodec-2-enoyl-ACP + H2O | cytosol | 4.2.1.59 | - | -
10-methyl-trans-dodec-2-enoyl-ACPNAD+ oxidoreductase (A-specific) | 10-methyl-trans-dodec-2-enoyl-ACP + H+ + NADH => 10-methyl-dodecanoyl-ACP + NAD+ | cytosol | 1.3.1.9 | A157_RS04255 | -
4-methyl-pentanoyl-ACPmalonyl-[acyl-carrier-protein] C-acyltransferase (decarboxylating) | 4-methyl-pentanoyl-ACP + H+ + Malonyl-[acyl-carrier protein] => 6-methyl-3-oxo-heptanoyl-ACP + acyl carrier protein + CO2 | cytosol | 2.3.1.41 | A157_RS05685 and A157_RS05665 | -
6-methyl-3-oxo-heptanoyl-ACPNADP+ oxidoreductase | 6-methyl-3-oxo-heptanoyl-ACP + H+ + NADPH <=> 6-methyl-3-hydroxy-heptanoyl-ACP + NADP+ | cytosol | 1.1.1.100 | A157_RS12140 or A157_RS05675 | -
3-oxoacyl-[acyl-carrier-protein] synthase (n-C6:0) | Butyryl-ACP (n-C4:0ACP) + H+ + Malonyl-[acyl-carrier protein] => 3-Oxohexanoyl-[acyl-carrier protein] + acyl carrier protein + CO2 | cytosol | 2.3.1.41 | (A157_RS05665 and A157_RS05685) or A157_RS22450 | -
3-oxoacyl-[acyl-carrier-protein] reductase (n-C6:0) | 3-Oxohexanoyl-[acyl-carrier protein] + H+ + NADPH <=> (R)-3-Hydroxyhexanoyl-[acyl-carrier protein] + NADP+ | cytosol | 1.1.1.100 | A157_RS05675 or A157_RS12140 | -
3-hydroxyacyl-[acyl-carrier-protein] dehydratase (n-C6:0) | (R)-3-Hydroxyhexanoyl-[acyl-carrier protein] => H2O + trans-Hex-2-enoyl-[acyl-carrier protein] | cytosol | 4.2.1.59 | - | -
enoyl-[acyl-carrier-protein] reductase (NADH) (n-C6:0) | H+ + NADH + trans-Hex-2-enoyl-[acyl-carrier protein] => Hexanoyl-ACP (n-C6:0ACP) + NAD+ | cytosol | 1.3.1.9 | A157_RS04255 | -
3-oxoacyl-[acyl-carrier-protein] synthase (n-C8:0) | H+ + Hexanoyl-ACP (n-C6:0ACP) + Malonyl-[acyl-carrier protein] => 3-Oxooctanoyl-[acyl-carrier protein] + acyl carrier protein + CO2 | cytosol | 2.3.1.41 | (A157_RS05665 and A157_RS05685) or A157_RS22450 | -
3-oxoacyl-[acyl-carrier-protein] reductase (n-C8:0) | 3-Oxooctanoyl-[acyl-carrier protein] + H+ + NADPH <=> (R)-3-Hydroxyoctanoyl-[acyl-carrier protein] + NADP+ | cytosol | 1.1.1.100 | A157_RS12140 or A157_RS05675 | -
3-hydroxyacyl-[acyl-carrier-protein] dehydratase (n-C8:0) | (R)-3-Hydroxyoctanoyl-[acyl-carrier protein] => H2O + trans-Oct-2-enoyl-[acyl-carrier protein] | cytosol | 4.2.1.59 | - | -
enoyl-[acyl-carrier-protein] reductase (NADH) (n-C8:0) | H+ + NADH + trans-Oct-2-enoyl-[acyl-carrier protein] => NAD+ + Octanoyl-ACP (n-C8:0ACP) | cytosol | 1.3.1.9 | A157_RS04255 | -
6-methyl-heptanoyl-ACPmalonyl-[acyl-carrier-protein] C-acyltransferase (decarboxylating) | 6-methyl-heptanoyl-ACP + H+ + Malonyl-[acyl-carrier protein] => 8-methyl-3-oxo-nonanoyl-ACP + acyl carrier protein + CO2 | cytosol | 2.3.1.41 | A157_RS05665 and A157_RS05685 | -
8-methyl-3-oxo-nonanoyl-ACPNADP+ oxidoreductase | 8-methyl-3-oxo-nonanoyl-ACP + H+ + NADPH <=> 8-methyl-3-hydroxy-nonanoyl-ACP + NADP+ | cytosol | 1.1.1.100 | A157_RS12140 or A157_RS05675 | -
8-methyl-nonanoyl-ACPmalonyl-[acyl-carrier-protein] C-acyltransferase (decarboxylating) | 8-methyl-nonanoyl-ACP + H+ + Malonyl-[acyl-carrier protein] => 10-methyl-3-oxo-undecanoyl-ACP + acyl carrier protein + CO2 | cytosol | 2.3.1.41 | A157_RS05685 and A157_RS05665 | -
10-methyl-3-oxo-undecanoyl-ACPNADP+ oxidoreductase | 10-methyl-3-oxo-undecanoyl-ACP + H+ + NADPH <=> 10-methyl-3-hydroxy-undecanoyl-ACP + NADP+ | cytosol | 1.1.1.100 | A157_RS12140 or A157_RS05675 | -
beta-ketoacyl-ACP synthase | Acetyl-ACP + H+ + Malonyl-[acyl-carrier protein] => acyl carrier protein + Acetoacetyl-ACP + CO2 | cytosol | 2.3.1.41 | (A157_RS05685 and A157_RS05665) or A157_RS22450 | -
3-oxoacyl-[acyl-carrier-protein] reductase (n-C4:0) | Acetoacetyl-ACP + H+ + NADPH <=> (3R)-3-Hydroxyacyl-[acyl-carrier protein] + NADP+ | cytosol | 1.1.1.100 | A157_RS05675 or A157_RS12140 | -
3-hydroxyacyl-[acyl-carrier-protein] dehydratase (n-C4:0) | (3R)-3-Hydroxyacyl-[acyl-carrier protein] => But-2-enoyl-[acyl-carrier protein] + H2O | cytosol | 4.2.1.59 | - | -
enoyl-[acyl-carrier-protein] reductase (NADH) (n-C4:0) | But-2-enoyl-[acyl-carrier protein] + H+ + NADH => Butyryl-ACP (n-C4:0ACP) + NAD+ | cytosol | 1.3.1.9 | A157_RS04255 | -
12-methyl-trans-tridec-2-enoyl-ACPNAD+ oxidoreductase (A-specific) | 12-methyl-trans-tridec-2-enoyl-ACP + H+ + NADH => 12-methyl-tridecanoyl-ACP + NAD+ | cytosol | 1.3.1.9 | A157_RS04255 | -
14-methyl-trans-pentadec-2-enoyl-ACPNAD+ oxidoreductase (A-specific) | 14-methyl-trans-pentadec-2-enoyl-ACP + H+ + NADH => 14-methyl-pentadecanoyl-ACP + NAD+ | cytosol | 1.3.1.9 | A157_RS04255 | -
4-methyl-trans-pent-2-enoyl-ACPNAD+ oxidoreductase (A-specific) | 4-methyl-trans-pent-2-enoyl-ACP + H+ + NADH => 4-methyl-pentanoyl-ACP + NAD+ | cytosol | 1.3.1.9 | A157_RS04255 | -
6-methyl-trans-hept-2-enoyl-ACPNAD+ oxidoreductase (A-specific) | 6-methyl-trans-hept-2-enoyl-ACP + H+ + NADH => 6-methyl-heptanoyl-ACP + NAD+ | cytosol | 1.3.1.9 | A157_RS04255 | -
8-methyl-trans-non-2-enoyl-ACPNAD+ oxidoreductase (A-specific) | 8-methyl-trans-non-2-enoyl-ACP + H+ + NADH => 8-methyl-nonanoyl-ACP + NAD+ | cytosol | 1.3.1.9 | A157_RS04255 | -
3-hydroxyacyl-CoA dehydratase (3-hydroxyisobutyryl-CoA) | 2-Methylprop-2-enoyl-CoA + H2O => (S)-3-Hydroxyisobutyryl-CoA | cytosol | 4.2.1.17 | A157_RS14505 or A157_RS22365 | -
3-hydroxyacyl-CoA ((R)-3-hydroxybutanoyl-CoA) | (R)-3-hydroxybutanoyl-CoA(4-) <=> crotonoyl-CoA(4-) + H2O | cytosol | 4.2.1.55 | A157_RS12150 | -
3-hydroxyacyl-CoA dehydratase (3-hydroxybutanoyl-CoA) | (S)-3-hydroxybutanoyl-CoA(4-) <=> crotonoyl-CoA(4-) + H2O | cytosol | 4.2.1.17 | A157_RS22365 or A157_RS14505 | -
2-Methylprop-2-enoyl-CoA (2-Methylbut-2-enoyl-CoA) | 2-methylcrotonoyl-CoA(4-) + H2O <=> (2S,3S)-3-hydroxy-2-methylbutanoyl-CoA(4-) | cytosol | 4.2.1.17 | A157_RS14505 or A157_RS22365 | -
3-hydroxyacyl-CoA dehydrogenase (2-Methylacetoacetyl-CoA) | (2S,3S)-3-hydroxy-2-methylbutanoyl-CoA(4-) + NAD+ <=> 2-methylacetoacetyl-CoA(4-) + H+ + NADH | cytosol | 1.1.1.35 | ((A157_RS14505 or A157_RS22365) and unknown gene) or (A157_RS22365 or A157_RS14505) | -
Fatty-Acid- Coenzyme A Ligase (Tetradecanoate) | ATP + CoA + tetradecanoate (n-C14:0) => AMP + Diphosphate + Tetradecanoyl-CoA (n-C14:0CoA) | cytosol | 6.2.1.3 | A157_RS01665 or WP_001295492.1 | -
C160 Fatty Acid Activation | ATP + CoA + Hexadecanoate (n-C16:0) => AMP + Palmitoyl-CoA (n-C16:0CoA) + Diphosphate | cytosol | 6.2.1.3 | WP_001295492.1 or A157_RS01665 | -
Fatty-Acid- Coenzyme A Ligase (Hexadecenoate) | ATP + CoA + Hexadecenoate (n-C16:1) <=> AMP + Hexadecenoyl-CoA (n-C16:1CoA) + Diphosphate | cytosol | - | WP_001295492.1 or A157_RS01665 | -
C180 Fatty Acid Activation | ATP + CoA + octadecanoate (n-C18:0) => AMP + Diphosphate + Stearoyl-CoA (n-C18:0CoA) | cytosol | 6.2.1.3 | A157_RS01665 or WP_001295492.1 | -
C181 Fatty Acid Activation | ATP + CoA + octadecenoate (n-C18:1) => AMP + Octadecenoyl-CoA (n-C18:1CoA) + Diphosphate | cytosol | 6.2.1.3 | A157_RS01665 or WP_001295492.1 | -
fatty-acid--CoA ligase (ANTEISO15) | ATP + CoA + Fatty acid (Anteiso-C15:0) <=> fa4coa,Anteiso-C15:0 CoA Anteisopentadecanoyl-CoA + AMP + Diphosphate | cytosol | 6.2.1.3 | A157_RS01665 or WP_001295492.1 | -
fatty-acid--CoA ligase (ANTEISO17) | ATP + CoA + Fatty acid (Anteiso-C17:0) <=> fa12coa,Anteiso-C17:0 CoA Anteisoheptadecanoyl-CoA + AMP + Diphosphate | cytosol | 6.2.1.3 | WP_001295492.1 or A157_RS01665 | -
fatty-acid--CoA ligase (ISO14) | ATP + CoA + Fatty acid (Iso-C14:0) <=> AMP + fa1coa,Iso-C14:0 CoA Isotetradecanoyl-CoA + Diphosphate | cytosol | 6.2.1.3 | WP_001295492.1 or A157_RS01665 | -
fatty-acid--CoA ligase (ISO15) | ATP + CoA + Fatty acid (Iso-C15:0) <=> AMP + fa3coa,Iso-C15:0 CoA Isopentadecanoyl-CoA + Diphosphate | cytosol | 6.2.1.3 | WP_001295492.1 or A157_RS01665 | -
fatty-acid--CoA ligase (ISO16) | ATP + CoA + Fatty acid (iso-C16:0) <=> AMP + fa6coa,Iso-C16:0 CoA Isohexadecanoyl-CoA + Diphosphate | cytosol | 6.2.1.3 | WP_001295492.1 or A157_RS01665 | -
fatty-acid--CoA ligase (ISO17) | ATP + CoA + Fatty acid (Iso-C17:0) <=> AMP + fa11coa, Iso-C17:0 CoA Isoheptadecanoyl-CoA + Diphosphate | cytosol | 6.2.1.3 | WP_001295492.1 or A157_RS01665 | -
3-hydroxyacyl-CoA dehydrogenase (acetoacetyl-CoA) | Acetoacetyl-CoA + H+ + NADH <=> (S)-3-hydroxybutanoyl-CoA(4-) + NAD+ | cytosol | 1.1.1.35 | (unknown gene and (A157_RS22365 or A157_RS14505)) or (A157_RS22365 or A157_RS14505) | -
3-hydroxyacyl-CoA dehydrogenase (3-oxohexanoyl-CoA) | 3-Oxohexanoyl-CoA + H+ + NADH <=> (S)-3-Hydroxyhexanoyl-CoA + NAD+ | cytosol | 1.1.1.35 | ((A157_RS14505 or A157_RS22365) and unknown gene) or (A157_RS22365 or A157_RS14505) | -
3-hydroxyacyl-CoA dehydrogenase (3-oxooctanoyl-CoA) | 3-Oxooctanoyl-CoA + H+ + NADH <=> (S)-3-Hydroxyoctanoyl-CoA + NAD+ | cytosol | 1.1.1.35 | ((A157_RS22365 or A157_RS14505) and unknown gene) or (A157_RS22365 or A157_RS14505) | -
3-hydroxyacyl-CoA dehydratase (3-hydroxyoctanoyl-CoA) | (S)-3-Hydroxyoctanoyl-CoA <=> H2O + trans-Oct-2-enoyl-CoA | cytosol | 4.2.1.17 | A157_RS22365 or A157_RS14505 | -
3-hydroxyacyl-CoA dehydrogenase (3-oxodecanoyl-CoA) | 3-Oxodecanoyl-CoA + H+ + NADH <=> (S)-3-Hydroxydecanoyl-CoA + NAD+ | cytosol | 1.1.1.35 | (unknown gene and (A157_RS14505 or A157_RS22365)) or (A157_RS14505 or A157_RS22365) | -
3-hydroxyacyl-CoA dehydratase (3-hydroxydecanoyl-CoA) | (S)-3-Hydroxydecanoyl-CoA <=> trans-Dec-2-enoyl-CoA + H2O | cytosol | 4.2.1.17 | A157_RS22365 or A157_RS14505 | -
3-hydroxyacyl-CoA dehydrogenase (3-oxododecanoyl-CoA) | 3-Oxododecanoyl-CoA + H+ + NADH <=> (S)-3-Hydroxydodecanoyl-CoA + NAD+ | cytosol | 1.1.1.35 | (unknown gene and (A157_RS14505 or A157_RS22365)) or (A157_RS14505 or A157_RS22365) | -
3-hydroxyacyl-CoA dehydratase (3-hydroxydodecanoyl-CoA) | (S)-3-Hydroxydodecanoyl-CoA <=> trans-Dodec-2-enoyl-CoA + H2O | cytosol | 4.2.1.17 | A157_RS22365 or A157_RS14505 | -
3-hydroxyacyl-CoA dehydrogenase (3-oxotetradecanoyl-CoA) | 3-Oxotetradecanoyl-CoA + H+ + NADH <=> (S)-3-Hydroxytetradecanoyl-CoA + NAD+ | cytosol | 1.1.1.35 | (unknown gene and (A157_RS22365 or A157_RS14505)) or (A157_RS14505 or A157_RS22365) | -
3-hydroxyacyl-CoA dehydratase (3-hydroxytetradecanoyl-CoA) | (S)-3-Hydroxytetradecanoyl-CoA <=> H2O + trans-Tetradec-2-enoyl-CoA | cytosol | 4.2.1.17 | A157_RS14505 or A157_RS22365 | -
3-hydroxyacyl-CoA dehydrogenase (3-oxohexadecanoyl-CoA) | 3-oxopalmitoyl-CoA(4-) + H+ + NADH <=> (S)-3-Hydroxyhexadecanoyl-CoA + NAD+ | cytosol | 1.1.1.35 | (unknown gene and (A157_RS14505 or A157_RS22365)) or (A157_RS14505 or A157_RS22365) | -
3-hydroxyacyl-CoA dehydratase (3-hydroxyhexadecanoyl-CoA) | (S)-3-Hydroxyhexadecanoyl-CoA <=> H2O + trans-Hexadec-2-enoyl-CoA | cytosol | 4.2.1.17 | A157_RS22365 or A157_RS14505 | -
3-hydroxyadipyl-CoA dehydrogenase (NADH) | (3S)-3-Hydroxyadipyl-CoA + NAD+ => H+ + NADH + 3-Oxoadipyl-CoA | cytosol | 1.1.1.35 | (unknown gene and (A157_RS22365 or A157_RS14505)) or (A157_RS22365 or A157_RS14505) | -
Palmitoyl Coenzyme A Hydrolase | docosanoylcoa + H2O <=> CoA + Behenic acid + H+ | cytosol | - | A157_RS23295 or A157_RS09350 | -
Palmitoyl Coenzyme A Hydrolase | H2O + tetracosanoyl-CoA (n-C24:0CoA) <=> CoA + H+ + lignocerate | cytosol | 3.1.2.2 | A157_RS23295 or A157_RS09350 | -
RE3237 | H2O + nervonyl coenzyme A <=> CoA + H+ + nervonate | cytosol | - | A157_RS23295 or A157_RS09350 | -
RE3238 | 11-cis-eicosenoyl-CoA + H2O <=> Eicosenoic acid + CoA + H+ | cytosol | - | A157_RS09350 or A157_RS23295 | -
RE3239 | cis-13-docosenoyl-CoA + H2O <=> CoA + docosenoic acid (C22:1) + H+ | cytosol | - | A157_RS09350 or A157_RS23295 | -